Pathway: Phenazine biosynthesis - Arthrobacter sp. PGP41
KEGG pathway arth00405
Organism: Arthrobacter sp. PGP41 (Prokaryotes > Bacteria > Actinomycetota > Arthrobacter)
Projected from a reference pathway through KEGG orthologs, so not all of it need apply to this organism.
Class: Metabolism > Biosynthesis of other secondary metabolites

[Reactions]
(1R,6S)-6-Amino-5-oxocyclohex-2-ene-1-carboxylate => (1R,5aS,6R)-4a-Hydroxy-1,4,4a,5,5a,6,9,10a-octahydrophenazine-1,6-dicarboxylate. 2 (1R,6S)-6-Amino-5-oxocyclohex-2-ene-1-carboxylate <=> (1R,5aS,6R)-4a-Hydroxy-1,4,4a,5,5a,6,9,10a-octahydrophenazine-1,6-dicarboxylate + H2O (R11568). Catalysed by phenazine biosynthesis protein: C3B78_00230.
(1R,5aS,6R)-4a-Hydroxy-1,4,4a,5,5a,6,9,10a-octahydrophenazine-1,6-dicarboxylate => (1R,6R)-1,4,5,5a,6,9-Hexahydrophenazine-1,6-dicarboxylate. (1R,5aS,6R)-4a-Hydroxy-1,4,4a,5,5a,6,9,10a-octahydrophenazine-1,6-dicarboxylate <=> (1R,6R)-1,4,5,5a,6,9-Hexahydrophenazine-1,6-dicarboxylate + H2O (R11569). Catalysed by phenazine biosynthesis protein: C3B78_00230.
Chorismate => Anthranilate. Chorismate + L-Glutamine <=> Anthranilate + Pyruvate + L-Glutamate (R00986, EC 4.1.3.27). Catalysed by anthranilate synthase component I: C3B78_08025.
